One subsystem of AGORA2 Cronobacter sakazakii ATCC BAA 894, a genome-scale metabolic model of Cronobacter sakazakii ATCC BAA 894, version 2.01: 9 reactions and 8 genes.

reaction | equation | compartment | EC | gene rule | PMID
Lysine biosynthesis AAA pathway 2/AcetylCoA to Lysine | N2-Acetyl-L-aminoadipyl-delta-phosphate + Nicotinamide adenine dinucleotide phosphate - reduced -> N2-Acetyl-L-aminoadipate semialdehyde + Nicotinamide adenine dinucleotide phosphate + hydrogenphosphate | cytosol | - | g.683.peg.3307 | -
L-2-Amino-6-oxopimelate conversion to 2,3,4,5-Tetrahydrodipicolinate (spontaneous) | L-2-Amino-6-oxopimelate -> Water + proton + 2,3,4,5-Tetrahydrodipicolinate | cytosol | - | - | -
tetrahydrodipicolinate succinylase | Water + Succinyl-CoA + 2,3,4,5-Tetrahydrodipicolinate -> Coenzyme A + N-Succinyl-2-L-amino-6-oxoheptanedioate | cytosol | 2.3.1.117 | g.683.peg.2047 or g.683.peg.2047 | -
succinyldiaminopimelate transaminase | 2-Oxoglutarate + N-Succinyl-LL-2,6-diaminoheptanedioate <-> L-glutamate + N-Succinyl-2-L-amino-6-oxoheptanedioate | cytosol | 2.6.1.17 | g.683.peg.3232 | -
succinyl-diaminopimelate desuccinylase | Water + N-Succinyl-LL-2,6-diaminoheptanedioate -> LL-2,6-Diaminoheptanedioate + Succinate | cytosol | 3.5.1.18 | g.683.peg.3283 | -
diaminopimelate epimerase | LL-2,6-Diaminoheptanedioate <-> meso-2,6-Diaminoheptanedioate | cytosol | 5.1.1.7 | g.683.peg.2989 | -
diaminopimelate decarboxylase | meso-2,6-Diaminoheptanedioate + proton -> Carbon dioxide + L-lysine | cytosol | 4.1.1.20 | g.683.peg.3054 | -
Lysine 2,3-aminomutase (EC 5.4.3.2) | L-lysine <-> (3S)-3,6-Diaminohexanoate | cytosol | 5.4.3.2 | g.683.peg.307 | -
lysine decarboxylase | proton + L-lysine -> 1,5-Diaminopentane + Carbon dioxide | cytosol | 4.1.1.18 | g.683.peg.1543 | -

Subsystem: Lysine metabolism